Biosynthesis of cofactors - Caproicibacterium amylolyticum
KEGG pathway caml01240
Organism: Caproicibacterium amylolyticum (Prokaryotes > Bacteria > Clostridia > Caproicibacterium)
Genes are placed on KEGG's reference pathway by orthology. The organism may not use every step.
Class: Pathway map

[De novo pyrimidine biosynthesis, glutamine (+ PRPP) => UMP (module M00051, complete in this genome)]
1) L-Glutamine => Carbamoyl phosphate. 2 ATP + L-Glutamine + HCO3- + H2O <=> 2 ADP + Orthophosphate + L-Glutamate + Carbamoyl phosphate (R00575, EC 6.3.5.5). Catalysed by carbamoyl-phosphate synthase large subunit: carB (H6X83_08805); carbamoyl-phosphate synthase small subunit: H6X83_08810.
2) Carbamoyl phosphate => N-Carbamoyl-L-aspartate. Carbamoyl phosphate + L-Aspartate <=> Orthophosphate + N-Carbamoyl-L-aspartate (R01397, EC 2.1.3.2). Catalysed by aspartate carbamoyltransferase catalytic subunit: pyrB (H6X83_09275); aspartate carbamoyltransferase regulatory subunit: H6X83_09270.
3) N-Carbamoyl-L-aspartate => (S)-Dihydroorotate. (S)-Dihydroorotate + H2O <=> N-Carbamoyl-L-aspartate (R01993, EC 3.5.2.3). Catalysed by dihydroorotase: H6X83_11635.
4) (S)-Dihydroorotate => Orotate. (S)-Dihydroorotate + NAD+ <=> Orotate + H+ + NADH (R01869, EC 1.3.1.14). Catalysed by dihydroorotate dehydrogenase electron transfer subunit: H6X83_11625; dihydroorotate dehydrogenase (NAD+) catalytic subunit: H6X83_11620.
5) Orotate + 5-Phospho-alpha-D-ribose 1-diphosphate => Orotidine 5'-phosphate. Orotidine 5'-phosphate + Diphosphate <=> Orotate + 5-Phospho-alpha-D-ribose 1-diphosphate (R01870, EC 2.4.2.10). Catalysed by orotate phosphoribosyltransferase: pyrE (H6X83_12830).
6) Orotidine 5'-phosphate => UMP. Orotidine 5'-phosphate <=> UMP + CO2 (R00965, EC 4.1.1.23). Catalysed by orotidine-5'-phosphate decarboxylase: pyrF (H6X83_11630).

[Pyrimidine ribonucleotide biosynthesis, UMP => UDP/UTP,CDP/CTP (module M00052, complete in this genome)]
1) UMP <=> UDP. ATP + UMP <=> ADP + UDP (R00158, EC 2.7.4.22). Catalysed by uridylate kinase: H6X83_06985.
2) UDP <=> UTP. ATP + UDP <=> ADP + UTP (R00156, EC 2.7.4.6). Catalysed by nucleoside-diphosphate kinase: H6X83_12165.
3) UTP => CTP. ATP + UTP + Ammonia <=> ADP + Orthophosphate + CTP (R00571, EC 6.3.4.2). Catalysed by CTP synthase: H6X83_07655. Alternatively: ATP + UTP + L-Glutamine + H2O <=> ADP + Orthophosphate + CTP + L-Glutamate (R00573, EC 6.3.4.2). Catalysed by CTP synthase: H6X83_07655.
4) CTP <=> CDP. ATP + CDP <=> ADP + CTP (R00570, EC 2.7.4.6). Catalysed by nucleoside-diphosphate kinase: H6X83_12165.

[NAD biosynthesis, aspartate => quinolinate => NAD (module M00115, complete in this genome)]
1) L-Aspartate => Iminoaspartate. L-Aspartate + Oxygen <=> Iminoaspartate + Hydrogen peroxide (R00481, EC 1.4.3.16). Catalysed by L-aspartate oxidase: H6X83_02900.
2) Iminoaspartate => Quinolinate. Quinolinate + 2 H2O + Orthophosphate <=> Iminoaspartate + Glycerone phosphate (R04292, EC 2.5.1.72). Catalysed by quinolinate synthase: nadA (H6X83_02895).
3) Quinolinate => Nicotinate D-ribonucleotide. Nicotinate D-ribonucleotide + Diphosphate + CO2 <=> Quinolinate + 5-Phospho-alpha-D-ribose 1-diphosphate (R03348, EC 2.4.2.19). Catalysed by nicotinate-nucleotide pyrophosphorylase (carboxylating): nadC (H6X83_02905).
4) Nicotinate D-ribonucleotide => Deamino-NAD+. ATP + Nicotinate D-ribonucleotide <=> Diphosphate + Deamino-NAD+ (R03005, EC 2.7.7.18). Catalysed by nicotinate-nucleotide adenylyltransferase: nadD (H6X83_07295).
5) Deamino-NAD+ => NAD+. ATP + Deamino-NAD+ + L-Glutamine + H2O <=> AMP + Diphosphate + NAD+ + L-Glutamate (R00257, EC 6.3.5.1). Catalysed by NAD+ synthase (glutamine-hydrolysing): H6X83_00765.

[Coenzyme A biosynthesis, pantothenate => CoA (module M00120, complete in this genome)]
1) Pantothenate => D-4'-Phosphopantothenate. ATP + Pantothenate <=> ADP + D-4'-Phosphopantothenate (R03018, EC 2.7.1.33). Catalysed by type III pantothenate kinase: H6X83_10745.
2) D-4'-Phosphopantothenate => (R)-4'-Phosphopantothenoyl-L-cysteine. CTP + D-4'-Phosphopantothenate + L-Cysteine <=> CMP + Diphosphate + (R)-4'-Phosphopantothenoyl-L-cysteine (R04231, EC 6.3.2.5). Catalysed by phosphopantothenoylcysteine decarboxylase / phosphopantothenate---cysteine ligase: coaBC (H6X83_10755).
3) (R)-4'-Phosphopantothenoyl-L-cysteine => Pantetheine 4'-phosphate. (R)-4'-Phosphopantothenoyl-L-cysteine <=> Pantetheine 4'-phosphate + CO2 (R03269, EC 4.1.1.36). Catalysed by phosphopantothenoylcysteine decarboxylase / phosphopantothenate---cysteine ligase: coaBC.
4) Pantetheine 4'-phosphate => Dephospho-CoA. ATP + Pantetheine 4'-phosphate <=> Diphosphate + Dephospho-CoA (R03035, EC 2.7.7.3). Catalysed by pantetheine-phosphate adenylyltransferase: coaD (H6X83_08250).
5) Dephospho-CoA => CoA. ATP + Dephospho-CoA <=> ADP + CoA (R00130, EC 2.7.1.24). Catalysed by dephospho-CoA kinase: H6X83_08365.

[Adenine ribonucleotide biosynthesis, IMP => ADP,ATP (module M00049, complete in this genome)]
1) IMP => N6-(1,2-Dicarboxyethyl)-AMP. GTP + IMP + L-Aspartate <=> GDP + Orthophosphate + N6-(1,2-Dicarboxyethyl)-AMP (R01135, EC 6.3.4.4). Catalysed by adenylosuccinate synthase: H6X83_08785.
2) N6-(1,2-Dicarboxyethyl)-AMP => AMP. N6-(1,2-Dicarboxyethyl)-AMP <=> Fumarate + AMP (R01083, EC 4.3.2.2). Catalysed by adenylosuccinate lyase: H6X83_08790.
3) AMP => ADP. ATP + AMP <=> 2 ADP (R00127, EC 2.7.4.3). Catalysed by adenylate kinase: H6X83_01330.
4) ADP => ATP. ATP + NDP <=> ADP + Nucleoside triphosphate (R00331, EC 2.7.4.6). Catalysed by nucleoside-diphosphate kinase: H6X83_12165.

[C1-unit interconversion, prokaryotes (module M00140, complete in this genome)]
1) Tetrahydrofolate => 5,10-Methylenetetrahydrofolate. 5,10-Methylenetetrahydrofolate + Glycine + H2O <=> Tetrahydrofolate + L-Serine (R00945, EC 2.1.2.1). Catalysed by glycine hydroxymethyltransferase: H6X83_06135.
2) 5,10-Methylenetetrahydrofolate <=> 5,10-Methenyltetrahydrofolate. 5,10-Methylenetetrahydrofolate + NADP+ <=> 5,10-Methenyltetrahydrofolate + NADPH (R01220, EC 1.5.1.5). Catalysed by methylenetetrahydrofolate dehydrogenase (NADP+) / methenyltetrahydrofolate cyclohydrolase: folD (H6X83_03590).
3) 5,10-Methenyltetrahydrofolate <=> 10-Formyltetrahydrofolate. 5,10-Methenyltetrahydrofolate + H2O <=> 10-Formyltetrahydrofolate + H+ (R01655, EC 3.5.4.9). Catalysed by methylenetetrahydrofolate dehydrogenase (NADP+) / methenyltetrahydrofolate cyclohydrolase: folD.
4) 10-Formyltetrahydrofolate => Tetrahydrofolate. Tetrahydrofolate + Formate + ATP <=> ADP + Orthophosphate + 10-Formyltetrahydrofolate (R00943, EC 6.3.4.3). Catalysed by formate--tetrahydrofolate ligase: H6X83_09090.

[Riboflavin biosynthesis, plants and bacteria, GTP => riboflavin/FMN/FAD (module M00125, partly present)]
1) GTP => 2,5-Diamino-6-(5-phospho-D-ribosylamino)pyrimidin-4(3H)-one. GTP + 4 H2O <=> Formate + 2,5-Diamino-6-(5-phospho-D-ribosylamino)pyrimidin-4(3H)-one + 2 Orthophosphate (R00425, EC 3.5.4.25). Catalysed by 3,4-dihydroxy 2-butanone 4-phosphate synthase / GTP cyclohydrolase II: H6X83_02615.
2) 2,5-Diamino-6-(5-phospho-D-ribosylamino)pyrimidin-4(3H)-one => 5-Amino-6-(5'-phosphoribosylamino)uracil. 2,5-Diamino-6-(5-phospho-D-ribosylamino)pyrimidin-4(3H)-one + H2O <=> 5-Amino-6-(5'-phosphoribosylamino)uracil + Ammonia (R03459, EC 3.5.4.26). Catalysed by diaminohydroxyphosphoribosylaminopyrimidine deaminase / 5-amino-6-(5-phosphoribosylamino)uracil reductase: ribD (H6X83_02605).
3) 5-Amino-6-(5'-phosphoribosylamino)uracil => 5-Amino-6-(5'-phospho-D-ribitylamino)uracil. 5-Amino-6-(5'-phospho-D-ribitylamino)uracil + NADP+ <=> 5-Amino-6-(5'-phosphoribosylamino)uracil + NADPH + H+ (R03458, EC 1.1.1.193). Catalysed by diaminohydroxyphosphoribosylaminopyrimidine deaminase / 5-amino-6-(5-phosphoribosylamino)uracil reductase: ribD.
4) 5-Amino-6-(5'-phospho-D-ribitylamino)uracil => 5-Amino-6-(1-D-ribitylamino)uracil. Reaction R07280. No gene is listed for this step.
5) New starting compound: D-Ribulose 5-phosphate => L-3,4-Dihydroxybutan-2-one 4-phosphate. D-Ribulose 5-phosphate <=> L-3,4-Dihydroxybutan-2-one 4-phosphate + Formate (R07281, EC 4.1.99.12). Catalysed by 3,4-dihydroxy 2-butanone 4-phosphate synthase / GTP cyclohydrolase II: H6X83_02615.
6) 5-Amino-6-(1-D-ribitylamino)uracil + L-3,4-Dihydroxybutan-2-one 4-phosphate => 6,7-Dimethyl-8-(D-ribityl)lumazine. 5-Amino-6-(1-D-ribitylamino)uracil + L-3,4-Dihydroxybutan-2-one 4-phosphate <=> 6,7-Dimethyl-8-(D-ribityl)lumazine + 2 H2O + Orthophosphate (R04457, EC 2.5.1.78). Catalysed by 6,7-dimethyl-8-ribityllumazine synthase: H6X83_02620.
7) 6,7-Dimethyl-8-(D-ribityl)lumazine => Riboflavin. 2 6,7-Dimethyl-8-(D-ribityl)lumazine <=> Riboflavin + 5-Amino-6-(1-D-ribitylamino)uracil (R00066, EC 2.5.1.9). Catalysed by riboflavin synthase: H6X83_02610.
8) Riboflavin => FMN. ATP + Riboflavin <=> ADP + FMN (R00549, EC 2.7.1.26). Catalysed by riboflavin kinase / FMN adenylyltransferase: ribF (H6X83_14240).
9) FMN => FAD. ATP + FMN <=> Diphosphate + FAD (R00161, EC 2.7.7.2). Catalysed by riboflavin kinase / FMN adenylyltransferase: ribF.

[Pimeloyl-ACP biosynthesis, BioC-BioH pathway, malonyl-ACP => pimeloyl-ACP (module M00572, partly present)]
1) Malonyl-[acyl-carrier protein] => Malonyl-[acp] methyl ester. Reaction R09543. No gene is listed for this step.
2) Malonyl-[acp] methyl ester => 3-Ketoglutaryl-[acp] methyl ester. Malonyl-[acp] methyl ester + Malonyl-[acyl-carrier protein] <=> 3-Ketoglutaryl-[acp] methyl ester + CO2 + Acyl-carrier protein (R10115, EC 2.3.1.179). Catalysed by 3-oxoacyl-[acyl-carrier-protein] synthase II: fabF (H6X83_07100).
3) 3-Ketoglutaryl-[acp] methyl ester => 3-Hydroxyglutaryl-[acp] methyl ester. 3-Ketoglutaryl-[acp] methyl ester + NADPH + H+ <=> 3-Hydroxyglutaryl-[acp] methyl ester + NADP+ (R10116, EC 1.1.1.100). Catalysed by 3-oxoacyl-[acyl-carrier protein] reductase: fabG (H6X83_00635), fabG (H6X83_07105).
4) 3-Hydroxyglutaryl-[acp] methyl ester => Enoylglutaryl-[acp] methyl ester. 3-Hydroxyglutaryl-[acp] methyl ester <=> Enoylglutaryl-[acp] methyl ester + H2O (R10117, EC 4.2.1.59). Catalysed by 3-hydroxyacyl-[acyl-carrier-protein] dehydratase: H6X83_07090.
5) Enoylglutaryl-[acp] methyl ester => Glutaryl-[acp] methyl ester. Reaction R10118. No gene is listed for this step.
6) Glutaryl-[acp] methyl ester => 3-Ketopimeloyl-[acp] methyl ester. Glutaryl-[acp] methyl ester + Malonyl-[acyl-carrier protein] <=> 3-Ketopimeloyl-[acp] methyl ester + CO2 + Acyl-carrier protein (R10119, EC 2.3.1.179). Catalysed by 3-oxoacyl-[acyl-carrier-protein] synthase II: fabF.
7) 3-Ketopimeloyl-[acp] methyl ester => 3-Hydroxypimeloyl-[acp] methyl ester. 3-Ketopimeloyl-[acp] methyl ester + NADPH + H+ <=> 3-Hydroxypimeloyl-[acp] methyl ester + NADP+ (R10120, EC 1.1.1.100). Catalysed by 3-oxoacyl-[acyl-carrier protein] reductase: fabG.
8) 3-Hydroxypimeloyl-[acp] methyl ester => Enoylpimeloyl-[acp] methyl ester. 3-Hydroxypimeloyl-[acp] methyl ester <=> Enoylpimeloyl-[acp] methyl ester + H2O (R10121, EC 4.2.1.59). Catalysed by 3-hydroxyacyl-[acyl-carrier-protein] dehydratase: H6X83_07090.
9) Enoylpimeloyl-[acp] methyl ester => Pimeloyl-[acyl-carrier protein] methyl ester. Reaction R10122. No gene is listed for this step.
10) Pimeloyl-[acyl-carrier protein] methyl ester => Pimeloyl-[acyl-carrier protein]. Reaction R09725. No gene is listed for this step.

[Thiamine biosynthesis, archaea, AIR (+ NAD+) => TMP/TPP (module M00896, partly present)]
1) Glycine + NAD+ => ADP-5-ethyl-4-methylthiazole-2-carboxylate. Reaction R12026. No gene is listed for this step.
2) ADP-5-ethyl-4-methylthiazole-2-carboxylate => 2-(2-Carboxy-4-methylthiazol-5-yl)ethyl phosphate. Reaction R10711. No gene is listed for this step.
3) New starting compound: Aminoimidazole ribotide => 4-Amino-2-methyl-5-(phosphooxymethyl)pyrimidine. Aminoimidazole ribotide + S-Adenosyl-L-methionine <=> 4-Amino-2-methyl-5-(phosphooxymethyl)pyrimidine + 5'-Deoxyadenosine + L-Methionine + Formate + CO (R03472, EC 4.1.99.17). Catalysed by phosphomethylpyrimidine synthase: thiC (H6X83_09780).
4) 4-Amino-2-methyl-5-(phosphooxymethyl)pyrimidine => 4-Amino-5-hydroxymethyl-2-methylpyrimidine diphosphate. ATP + 4-Amino-2-methyl-5-(phosphooxymethyl)pyrimidine <=> ADP + 4-Amino-5-hydroxymethyl-2-methylpyrimidine diphosphate (R04509, EC 2.7.4.7). Catalysed by hydroxymethylpyrimidine/phosphomethylpyrimidine kinase: thiD (H6X83_02490).
5) 4-Amino-5-hydroxymethyl-2-methylpyrimidine diphosphate + 2-(2-Carboxy-4-methylthiazol-5-yl)ethyl phosphate => Thiamin monophosphate. 4-Amino-5-hydroxymethyl-2-methylpyrimidine diphosphate + 2-(2-Carboxy-4-methylthiazol-5-yl)ethyl phosphate <=> Thiamin monophosphate + Diphosphate + CO2 (R10712, EC 2.5.1.3). Catalysed by thiamine-phosphate pyrophosphorylase: thiE (H6X83_02475).
6) Thiamin monophosphate => Thiamin diphosphate. Reaction R00617. No gene is listed for this step.

[Further reactions]
- Cobalt-precorrin 6 => Cobalt-dihydro-precorrin 6. Cobalt-precorrin 6 + NADH + H+ <=> Cobalt-dihydro-precorrin 6 + NAD+ (R05812, EC 1.3.1.106). Catalysed by precorrin-6A/cobalt-precorrin-6A reductase: H6X83_12645.
- Cobalt-dihydro-precorrin 6 => Cobalt-precorrin 7. Cobalt-dihydro-precorrin 6 + S-Adenosyl-L-methionine <=> Cobalt-precorrin 7 + S-Adenosyl-L-homocysteine + CO2 (R07774, EC 2.1.1.196). Catalysed by precorrin-6B C5,15-methyltransferase / cobalt-precorrin-6B C5,C15-methyltransferase: cbiT (H6X83_14045).
- Cobalt-precorrin 7 => Cobalt-precorrin 8. Cobalt-precorrin 7 + S-Adenosyl-L-methionine <=> Cobalt-precorrin 8 + S-Adenosyl-L-homocysteine (R07775, EC 2.1.1.289). Catalysed by precorrin-6B C5,15-methyltransferase / cobalt-precorrin-6B C5,C15-methyltransferase: cbiT.
- Cobyrinate => Cob(II)yrinate a,c diamide. Cobyrinate + 2 L-Glutamine + 2 ATP + 2 H2O <=> Cob(II)yrinate a,c diamide + 2 L-Glutamate + 2 ADP + 2 Orthophosphate (R05815, EC 6.3.5.11). Catalysed by cobyrinic acid a,c-diamide synthase: H6X83_12650.
- Precorrin 6X => Precorrin 6Y. Precorrin 6Y + NADP+ <=> Precorrin 6X + NADPH + H+ (R05150, EC 1.3.1.54). Catalysed by precorrin-6A/cobalt-precorrin-6A reductase: H6X83_12645.
- Precorrin 6Y => Precorrin 8X. 2 S-Adenosyl-L-methionine + Precorrin 6Y <=> 2 S-Adenosyl-L-homocysteine + Precorrin 8X + CO2 (R05149, EC 2.1.1.132). Catalysed by precorrin-6B C5,15-methyltransferase / cobalt-precorrin-6B C5,C15-methyltransferase: cbiT.
- Hydrogenobyrinate => Hydrogenobyrinate a,c diamide. Hydrogenobyrinate + 2 L-Glutamine + 2 ATP + 2 H2O <=> Hydrogenobyrinate a,c diamide + 2 Orthophosphate + 2 L-Glutamate + 2 ADP (R05224, EC 6.3.5.9). Catalysed by cobyrinic acid a,c-diamide synthase: H6X83_12650.
- L-Glutamate => L-Glutamyl-tRNA(Glu). tRNA(Glu) + L-Glutamate + ATP <=> L-Glutamyl-tRNA(Glu) + Diphosphate + AMP (R05578, EC 6.1.1.17). Catalysed by glutamyl-tRNA synthetase: H6X83_06035.
- Adenylyl-[sulfur-carrier protein] => Thiocarboxy-[sulfur-carrier protein]. [Enzyme]-S-sulfanylcysteine + Adenylyl-[sulfur-carrier protein] + Reduced acceptor <=> AMP + Thiocarboxy-[sulfur-carrier protein] + [Enzyme]-cysteine + Acceptor (R07461, EC 2.8.1.4). Catalysed by tRNA uracil 4-sulfurtransferase: thiI (H6X83_00790).
- Cob(II)yrinate a,c diamide => Adenosyl cobyrinate a,c diamide. 2 ATP + 2 Cob(II)yrinate a,c diamide + [Reduced NADPH---hemoprotein reductase] <=> 2 Triphosphate + 2 Adenosyl cobyrinate a,c diamide + [Oxidized NADPH---hemoprotein reductase] (R12184, EC 2.5.1.17). Catalysed by cob(I)alamin adenosyltransferase: H6X83_11235.
- N1-(5-Phospho-alpha-D-ribosyl)-5,6-dimethylbenzimidazole => alpha-Ribazole. N1-(5-Phospho-alpha-D-ribosyl)-5,6-dimethylbenzimidazole + H2O <=> alpha-Ribazole + Orthophosphate (R04594, EC 3.1.3.73). Catalysed by alpha-ribazole phosphatase: H6X83_00955.
- L-Formylkynurenine => L-Kynurenine. L-Formylkynurenine + H2O <=> Formate + L-Kynurenine (R01959, EC 3.5.1.9). Catalysed by arylformamidase: H6X83_01700.
- D-Fructose 6-phosphate => D-Mannose 6-phosphate. D-Mannose 6-phosphate <=> D-Fructose 6-phosphate (R00772, EC 5.3.1.8). Catalysed by mannose-6-phosphate isomerase: H6X83_11050.
- 6-(Hydroxymethyl)-7,8-dihydropterin => Dihydropteroate. 6-(Hydroxymethyl)-7,8-dihydropterin + 4-Aminobenzoate <=> Dihydropteroate + H2O (R03066, EC 2.5.1.15). Catalysed by dihydropteroate synthase: folP (H6X83_01640).
- 6-Hydroxymethyl-7,8-dihydropterin diphosphate => Dihydropteroate. 6-Hydroxymethyl-7,8-dihydropterin diphosphate + 4-Aminobenzoate <=> Diphosphate + Dihydropteroate (R03067, EC 2.5.1.15). Catalysed by dihydropteroate synthase: folP.
- Dihydropteroate => Dihydrofolate. ATP + Dihydropteroate + L-Glutamate <=> ADP + Orthophosphate + Dihydrofolate (R02237, EC 6.3.2.12, 6.3.2.17). Catalysed by dihydrofolate synthase / folylpolyglutamate synthase: H6X83_10810.
- D-Glucose 1-phosphate => UDP-glucose. UTP + D-Glucose 1-phosphate <=> Diphosphate + UDP-glucose (R00289, EC 2.7.7.9). Catalysed by UTP--glucose-1-phosphate uridylyltransferase: H6X83_06260.
- beta-D-Glucuronoside => D-Glucuronate. H2O + beta-D-Glucuronoside <=> D-Glucuronate + Alcohol (R01478, EC 3.2.1.31). Catalysed by beta-glucuronidase: uidA (H6X83_00730).
- 2-Oxo-3-hydroxy-4-phosphobutanoate <=> O-Phospho-4-hydroxy-L-threonine. O-Phospho-4-hydroxy-L-threonine + 2-Oxoglutarate <=> 2-Oxo-3-hydroxy-4-phosphobutanoate + L-Glutamate (R05085, EC 2.6.1.52). Catalysed by phosphoserine aminotransferase: serC (H6X83_11645).
- Thiamine => Thiamin diphosphate. ATP + Thiamine <=> AMP + Thiamin diphosphate (R00619, EC 2.7.6.2). Catalysed by thiamine pyrophosphokinase: H6X83_06500.
- L-Valine <=> 3-Methyl-2-oxobutanoic acid. L-Valine + 2-Oxoglutarate <=> 3-Methyl-2-oxobutanoic acid + L-Glutamate (R01214, EC 2.6.1.42). Catalysed by branched-chain amino acid aminotransferase: H6X83_08870.
- D-Ribose 5-phosphate + D-Glyceraldehyde 3-phosphate + L-Glutamine => Pyridoxal phosphate. D-Ribose 5-phosphate + D-Glyceraldehyde 3-phosphate + L-Glutamine <=> Pyridoxal phosphate + L-Glutamate + 3 H2O + Orthophosphate (R10089, EC 4.3.3.6). Catalysed by pyridoxal 5'-phosphate synthase pdxS subunit: pdxS (H6X83_03780); pyridoxal 5'-phosphate synthase pdxT subunit: pdxT (H6X83_03775).
- Phylloquinone => Phylloquinol. Phylloquinone + NADH + H+ <=> Phylloquinol + NAD+ (R03816, EC 1.6.5.2). Catalysed by NAD(P)H dehydrogenase (quinone): H6X83_04340.
- GTP => 7,8-Dihydroneopterin 3'-triphosphate. GTP + H2O <=> 7,8-Dihydroneopterin 3'-triphosphate + Formate (R00424, EC 3.5.4.16). Catalysed by GTP cyclohydrolase I: H6X83_06765.
- 4-Methyl-5-(2-phosphooxyethyl)thiazole + 4-Amino-5-hydroxymethyl-2-methylpyrimidine diphosphate => Thiamin monophosphate. 4-Amino-5-hydroxymethyl-2-methylpyrimidine diphosphate + 4-Methyl-5-(2-phosphooxyethyl)thiazole <=> Diphosphate + Thiamin monophosphate (R03223, EC 2.5.1.3). Catalysed by thiamine-phosphate pyrophosphorylase: thiE.
- Menaquinone => Menaquinol. Menaquinone + H+ + NADH <=> Menaquinol + NAD+ (R02964, EC 1.6.5.2). Catalysed by NAD(P)H dehydrogenase (quinone): H6X83_04340.
- NAD+ => NADP+. ATP + NAD+ <=> ADP + NADP+ (R00104, EC 2.7.1.23). Catalysed by NAD+ kinase: H6X83_03605.
- Tetrahydrofolate <=> THF-L-glutamate. ATP + Tetrahydrofolate + L-Glutamate <=> ADP + Orthophosphate + THF-L-glutamate (R00942, EC 6.3.2.17). Catalysed by dihydrofolate synthase / folylpolyglutamate synthase: H6X83_10810.
- 4-Amino-5-hydroxymethyl-2-methylpyrimidine => 4-Amino-2-methyl-5-(phosphooxymethyl)pyrimidine. ATP + 4-Amino-5-hydroxymethyl-2-methylpyrimidine <=> ADP + 4-Amino-2-methyl-5-(phosphooxymethyl)pyrimidine (R03471, EC 2.7.1.49). Catalysed by hydroxymethylpyrimidine/phosphomethylpyrimidine kinase: thiD.
- 5-(2-Hydroxyethyl)-4-methylthiazole => 4-Methyl-5-(2-phosphooxyethyl)thiazole. ATP + 5-(2-Hydroxyethyl)-4-methylthiazole <=> ADP + 4-Methyl-5-(2-phosphooxyethyl)thiazole (R04448, EC 2.7.1.50). Catalysed by hydroxyethylthiazole kinase: thiM (H6X83_02480).
- Pyridoxal <=> Pyridoxal phosphate. ATP + Pyridoxal <=> ADP + Pyridoxal phosphate (R00174, EC 2.7.1.35). Catalysed by pyridoxine kinase: H6X83_11605.
- L-Methionine => S-Adenosyl-L-methionine. Orthophosphate + Diphosphate + S-Adenosyl-L-methionine <=> ATP + L-Methionine + H2O (R00177, EC 2.5.1.6). Catalysed by S-adenosylmethionine synthetase: H6X83_08055.
- Nicotinate => Nicotinate D-ribonucleotide. Nicotinate D-ribonucleotide + Diphosphate + ADP + Orthophosphate <=> Nicotinate + 5-Phospho-alpha-D-ribose 1-diphosphate + ATP + H2O + H+ (R01724, EC 6.3.4.21). Catalysed by nicotinate phosphoribosyltransferase: H6X83_11245.
- Cob(I)alamin => Cobamide coenzyme. ATP + Cob(I)alamin <=> Triphosphate + Cobamide coenzyme (R01492, EC 2.5.1.17). Catalysed by cob(I)alamin adenosyltransferase: H6X83_11235.
- Pyridoxine <=> Pyridoxine phosphate. ATP + Pyridoxine <=> ADP + Pyridoxine phosphate (R01909, EC 2.7.1.35). Catalysed by pyridoxine kinase: H6X83_11605.
- L-Cysteine => [Enzyme]-S-sulfanylcysteine. [Enzyme]-cysteine + L-Cysteine <=> [Enzyme]-S-sulfanylcysteine + L-Alanine (R07460, EC 2.8.1.7). Catalysed by cysteine desulfurase: H6X83_00785, H6X83_03230.
- THF-polyglutamate <=> THF-polyglutamate. ATP + THF-polyglutamate(n) + L-Glutamate <=> ADP + Orthophosphate + THF-polyglutamate(n+1) (R04241, EC 6.3.2.17). Catalysed by dihydrofolate synthase / folylpolyglutamate synthase: H6X83_10810.

[Modules complete in this genome]
- Adenine ribonucleotide biosynthesis, IMP => ADP,ATP (M00049)
- De novo pyrimidine biosynthesis, glutamine (+ PRPP) => UMP (M00051)
- Pyrimidine ribonucleotide biosynthesis, UMP => UDP/UTP,CDP/CTP (M00052)
- C1-unit interconversion, prokaryotes (M00140)
- NAD biosynthesis, aspartate => quinolinate => NAD (M00115)
- Coenzyme A biosynthesis, pantothenate => CoA (M00120)
- Pyridoxal phosphate biosynthesis, R5P + glyceraldehyde-3P + glutamine => pyridoxal-P (M00916)
